ABC transporters - Planococcus sp. MB-3u-03
KEGG pathway plx02010
Organism: Planococcus sp. MB-3u-03 (Prokaryotes > Bacteria > Bacilli > Planococcus)
Genes are placed on KEGG's reference pathway by orthology. The organism may not use every step.
Class: Environmental Information Processing > Membrane transport

[Interactions and regulation (reference wiring, genes placed by orthology)]
* Orthophosphate is linked to the complex of CW734_09080 [pstB] + pstA + pstC + CW734_09065 [pstS] (relation type not given).
* L-Glutamine is linked to the complex of CW734_03050 [glnQ] + CW734_03045 [glnP] + CW734_03040 [glnH] (relation type not given).
* Alkanesulfonate is linked to the complex of CW734_05760 [ssuC] + CW734_05755 [ssuA] (relation type not given).
* Hemine is linked to the complex of CW734_02200 [hrtA] + CW734_02205 [hrtB] (relation type not given).
* Spermidine/Putrescine is linked to the complex of CW734_11945 [potA] + CW734_11950 [potB] + CW734_11955 [potC] + CW734_11960 [potD] (relation type not given).
* Fe3+ is linked to the complex of CW734_17345 [afuC] + CW734_17340 [afuB] + CW734_17335 [afuA] (relation type not given).
* L-Cystine is linked to the complex of glnQ/CW734_14585 [tcyC]/CW734_04855 [tcyC] + CW734_04860 [tcyB] group (CW734_04860 [tcyB], CW734_14580 [tcyB], CW734_11500 [tcyB], CW734_17785 [tcyB]) + CW734_04865 [tcyA] group (CW734_04865 [tcyA], CW734_14575 [tcyA], CW734_02390 [tcyA], CW734_11495 [tcyA], CW734_17790 [tcyA]) (relation type not given).
* L-Arginine/L-Lysine/L-Histidine is linked to the complex of CW734_12685 [artP] + CW734_12690 [artQ] + CW734_12695 [artR] (relation type not given).
* Maltose/Maltodextrin is linked to CW734_04925 [msmX]/CW734_15440 [msmX]/CW734_15825 [msmX] (relation type not given).
* Betaine/Choline/L-Proline is linked to the complex of CW734_03505 [opuA] + CW734_03510 [opuBD] + CW734_03515 [opuC] (relation type not given).
* Galactose oligosaccharide/Cyclomaltodextrin/Maltodextrin is linked to CW734_04925 [msmX]/CW734_15440 [msmX]/CW734_15825 [msmX] (relation type not given).
* Melibiose/Raffinose/Isomaltotriose is linked to the complex of CW734_04925 [msmX]/CW734_15440 [msmX]/CW734_15825 [msmX] + CW734_02545 [msmG] + CW734_02550 [msmF] + CW734_02555 [msmE] (relation type not given).
* Mannitol/D-Sorbitol is linked to CW734_04925 [msmX]/CW734_15440 [msmX]/CW734_15825 [msmX] (relation type not given).
* D-Methionine is linked to the complex of CW734_14880 [metN]/CW734_15550 [metN]/CW734_07165 [metN] + CW734_14885 [metI]/CW734_15545 [metI]/CW734_07170 [metI] + CW734_04050 [metQ] group (CW734_04050 [metQ], CW734_14890 [metQ], CW734_15540 [metQ], CW734_07175 [metQ]) (relation type not given).
* Sucrose/Maltose/alpha,alpha-Trehalose is linked to CW734_04925 [msmX]/CW734_15440 [msmX]/CW734_15825 [msmX] (relation type not given).
* Oligopeptide is linked to the complex of CW734_12235 [oppD] + CW734_12240 [oppC] + CW734_12245 [oppB] + CW734_05045 [oppA] (relation type not given).
* Dipeptide is linked to the complex of CW734_14145 [dppC] + CW734_14150 [dppB1] + CW734_14135 [dppE] (relation type not given).
* Cellobiose is linked to CW734_04925 [msmX]/CW734_15440 [msmX]/CW734_15825 [msmX] (relation type not given).
* alpha-1,5-L-Arabinobiose/alpha-1,5-L-Arabinotriose/alpha-1,5-L-Arabinotetraose is linked to CW734_04925 [msmX]/CW734_15440 [msmX]/CW734_15825 [msmX] (relation type not given).
* Chitobiose is linked to CW734_04925 [msmX]/CW734_15440 [msmX]/CW734_15825 [msmX] (relation type not given).
* D-Glucose/D-Mannose is linked to CW734_04925 [msmX]/CW734_15440 [msmX]/CW734_15825 [msmX] (relation type not given).
* Adenosine/Inosine/Uridine is linked to the complex of CW734_11120 [bmpA] + CW734_11105 [nupC] + CW734_11115 [nupA] + CW734_11110 [nupB] (relation type not given).
* Zinc cation is linked to CW734_09020 [znuB] (relation type not given).
* AI-2/D-Ribose/D-Xylose is linked to the complex of CW734_15090 [rbsA]/CW734_17810 [rbsA] + rbsC/CW734_17805 [rbsC] + CW734_17815 [rbsB]/CW734_15080 [rbsB] (relation type not given).
* Biotin is linked to CW734_04250 [bioY]/CW734_05835 [bioY] (relation type not given).
* Biotin is linked to the complex of CW734_10155 [ecfT]/CW734_02000 [ecfT] + CW734_01990 [ecfA1] + CW734_04250 [bioY]/CW734_05835 [bioY] + CW734_01995 [ecfA2] (relation type not given).

[Genes]
* CW734_05755: aliphatic sulfonates ABC transporter substrate-binding protein [K15553]
* CW734_05760: ABC transporter permease [K15554]
* CW734_17335: Fe(3+) ABC transporter substrate-binding protein [K02012]
* CW734_17340: iron ABC transporter [K02011]
* CW734_17345: ABC transporter [K02010; EC 7.2.2.7]
* CW734_11960: spermidine/putrescine ABC transporter substrate-binding protein [K11069]
* CW734_11955: spermidine/putrescine ABC transporter permease PotC [K11070]
* CW734_11950: spermidine/putrescine ABC transporter permease [K11071]
* CW734_11945: spermidine/putrescine ABC transporter ATP-binding protein [K11072; EC 7.6.2.11]
* CW734_03515: glycine/betaine ABC transporter substrate-binding protein [K05845]
* CW734_03510: ABC transporter permease [K05846]
* CW734_03505: glycine/betaine ABC transporter ATP-binding protein [K05847; EC 7.6.2.9]
* CW734_04925: sugar ABC transporter ATP-binding protein [K10112; EC 7.5.2.-]
* CW734_15440: sugar ABC transporter ATP-binding protein [K10112; EC 7.5.2.-]
* CW734_15825: sugar ABC transporter ATP-binding protein [K10112; EC 7.5.2.-]
* CW734_02555: ABC transporter substrate-binding protein [K10117]
* CW734_02550: sugar ABC transporter permease [K10118]
* CW734_02545: ABC transporter permease [K10119]
* CW734_11120: BMP family ABC transporter substrate-binding protein [K07335]
* CW734_11110: branched-chain amino acid ABC transporter permease [K23535]
* CW734_11105: sugar ABC transporter permease [K23536]
* CW734_11115: heme ABC transporter ATP-binding protein [K23537]
* CW734_17815: LacI family transcriptional regulator [K10439]
* CW734_15080: ribose ABC transporter substrate-binding protein RbsB [K10439]
* CW734_17805: ribose ABC transporter permease [K10440]
* rbsC (CW734_15085): ribose ABC transporter permease [K10440]
* CW734_15090: D-xylose ABC transporter ATP-binding protein [K10441; EC 7.5.2.7]
* CW734_17810: ABC transporter [K10441; EC 7.5.2.7]
* CW734_15095: D-ribose pyranase [K06726; EC 5.4.99.62]
* CW734_09065: phosphate-binding protein [K02040]
* pstC (CW734_09070): phosphate ABC transporter permease subunit PstC [K02037]
* pstA (CW734_09075): phosphate ABC transporter, permease protein PstA [K02038]
* CW734_09080: phosphate ABC transporter ATP-binding protein [K02036; EC 7.3.2.1]
* CW734_03040: glutamine ABC transporter substrate-binding protein [K10036]
* CW734_03045: nickel transporter [K10037]
* CW734_03050: amino acid ABC transporter ATP-binding protein [K10038; EC 7.4.2.1]
* CW734_04865: hypothetical protein [K02424]
* CW734_14575: amino acid ABC transporter substrate-binding protein [K02424]
* CW734_02390: amino acid ABC transporter substrate-binding protein [K02424]
* CW734_11495: amino acid ABC transporter substrate-binding protein [K02424]
* CW734_17790: amino acid ABC transporter substrate-binding protein [K02424]
* CW734_04860: cysteine ABC transporter permease [K10009]
* CW734_14580: cysteine ABC transporter permease [K10009]
* CW734_11500: cysteine ABC transporter permease [K10009]
* CW734_17785: amino acid ABC transporter permease [K10009]
* CW734_14585: ectoine/hydroxyectoine ABC transporter ATP-binding protein EhuA [K10010; EC 7.4.2.1]
* CW734_04855: polar amino acid ABC transporter ATP-binding protein [K10010; EC 7.4.2.1]
* glnQ (CW734_17780): glutamine ABC transporter ATP-binding protein [K10010; EC 7.4.2.1]
* CW734_12685: ABC transporter substrate-binding protein [K23059]
* CW734_12690: arginine ABC transporter permease [K17077]
* CW734_12695: peptide ABC transporter ATP-binding protein [K23060; EC 7.4.2.1]
* CW734_04050: methionine ABC transporter substrate-binding protein [K02073]
* CW734_14890: methionine ABC transporter substrate-binding protein [K02073]
* CW734_15540: hypothetical protein [K02073]
* CW734_07175: methionine ABC transporter substrate-binding protein [K02073]
* CW734_14885: methionine ABC transporter permease [K02072]
* CW734_15545: methionine ABC transporter permease [K02072]
* CW734_07170: methionine ABC transporter permease [K02072]
* CW734_14880: phosphate ABC transporter ATP-binding protein [K02071]
* CW734_15550: methionine ABC transporter ATP-binding protein [K02071]
* CW734_07165: methionine ABC transporter ATP-binding protein [K02071]
* CW734_05045: peptide ABC transporter substrate-binding protein [K15580]
* CW734_12245: peptide ABC transporter permease [K15581]
* CW734_12240: peptide ABC transporter permease [K15582]
* CW734_12235: peptide ABC transporter ATP-binding protein [K15583]
* CW734_14135: oligopeptide ABC transporter substrate-binding protein [K16199]
* CW734_14150: peptide ABC transporter permease [K16200]
* CW734_14145: diguanylate cyclase [K16201]
* CW734_09020: metal ABC transporter permease [K09816]
* CW734_04250: BioY family transporter [K03523]
* CW734_05835: BioY family transporter [K03523]
* CW734_10155: cobalt transporter [K16785]
* CW734_02000: cobalt ABC transporter permease [K16785]
* CW734_01990: energy-coupling factor ABC transporter ATP-binding protein [K16786; EC 7.-.-.-]
* CW734_01995: energy-coupling factor ABC transporter ATP-binding protein [K16787; EC 7.-.-.-]
* CW734_02205: ABC transporter permease [K09813]
* CW734_02200: hemin ABC transporter ATP-binding protein [K09814; EC 7.6.2.-]
* ftsE (CW734_12410): cell division ATP-binding protein FtsE [K09812]
* CW734_06680: multidrug ABC transporter permease/ATP-binding protein [K18889]
* CW734_06685: ABC transporter ATP-binding protein [K18890]
* CW734_02460: multidrug ABC transporter permease [K18104; EC 7.6.2.2]
* CW734_14745: ABC transporter ATP-binding protein [K18887]
* cydC (CW734_03390): thiol reductant ABC exporter subunit CydC [K16012]
* cydD (CW734_03385): thiol reductant ABC exporter subunit CydD [K16013]
* CW734_02195: elongation factor 3 [K18231]
